AGORA2 Streptococcus agalactiae MRI Z1 035: Glycolysis/gluconeogenesis
Organism: Streptococcus agalactiae MRI Z1 035
33 reactions and 53 genes.

- H2O + Salicin 6-phosphate -> 2-(Hydroxymethyl)phenol + D-Glucose 6-phosphate in the cytosol. 6-phospho-beta-glucosidase (EC 3.2.1.86), encoded by WP_000215675.1 or WP_000989485.1 or SAG0144_RS113575 or SAG0144_RS118440.
- D-Glucose 6-phosphate <-> beta-D-glucose 6-phosphate in the cytosol. alpha-D-Glucose 6-phosphate ketol-isomerase (EC 5.3.1.9), encoded by QOR44_RS02235 [WP_000148892.1] or SAG0144_RS120130.
- beta-D-glucose 6-phosphate <-> D-Fructose 6-phosphate in the cytosol. beta-D-Glucose 6-phosphate ketol-isomerase (EC 5.3.1.9), encoded by SAG0144_RS120130 or QOR44_RS02235 [WP_000148892.1].
- ATP + D-Fructose 6-phosphate -> ADP + D-Fructose 1,6-bisphosphate + H+ in the cytosol. Phosphofructokinase (EC 2.7.1.11), encoded by SAG0144_RS112995 or SAG0144_RS115005.
- D-Fructose 1,6-bisphosphate <-> Dihydroxyacetone phosphate + Glyceraldehyde 3-phosphate in the cytosol. Fructose-Bisphosphate Aldolase (EC 4.1.2.13), encoded by SAG0144_RS119860.
- Dihydroxyacetone phosphate <-> Glyceraldehyde 3-phosphate in the cytosol. Triose-Phosphate Isomerase (EC 5.3.1.1), encoded by SAG0144_RS113715.
- Glyceraldehyde 3-phosphate + H2O + NADP+ -> 3-Phospho-D-glycerate + 2 H+ + NADPH in the cytosol. glyceraldehyde-3-phosphate dehydrogenase (NADP+) irreversible, encoded by SAG0144_RS113425.
- 3-Phospho-D-glycerate + ATP <-> 3-Phospho-D-glyceroyl phosphate + ADP in the cytosol. Phosphoglycerate Kinase (EC 2.7.2.3), encoded by SAG0144_RS115300 or WP_017645943.1.
- Glyceraldehyde 3-phosphate + NAD+ + phosphate <-> 3-Phospho-D-glyceroyl phosphate + H+ + NADH in the cytosol. Glyceraldehyde-3-Phosphate Dehydrogenase (EC 1.2.1.12, 1.2.1.59), encoded by SAG0144_RS115290.
- Glyceraldehyde 3-phosphate + NADP+ + phosphate <-> 3-Phospho-D-glyceroyl phosphate + H+ + NADPH in the cytosol. D-Glyceraldehyde-3-phosphate:NADP+ oxidoreductase(phosphorylating) (EC 1.2.1.13, 1.2.1.59), encoded by SAG0144_RS118535.
- D-Glycerate 2-phosphate <-> 3-Phospho-D-glycerate in the cytosol. Phosphoglycerate Mutase (EC 5.4.2.1, 5.4.2.11, 5.4.2.12), encoded by SAG0144_RS113710 or WP_000675284.1 or WP_000049271.1.
- D-Fructose 1,6-bisphosphate + H2O -> D-Fructose 6-phosphate + phosphate in the cytosol. Fructose-Bisphosphatase (EC 3.1.3.11), encoded by SAG0144_RS116910.
- D-Glucose 6-phosphate <-> D-Fructose 6-phosphate in the cytosol. Glucose-6-Phosphate Isomerase (EC 5.3.1.9), encoded by SAG0144_RS120130 or QOR44_RS02235 [WP_000148892.1].
- D-Glucose 1-phosphate <-> D-Glucose 6-phosphate in the cytosol. Phosphoglucomutase (EC 5.4.2.2, 5.4.2.5, 5.4.2.8), encoded by WP_000222544.1 or SAG0144_RS118090 or WP_001106854.1.
- H2O + Salicin 6-phosphate -> 2-(Hydroxymethyl)phenol + beta-D-glucose 6-phosphate in the cytosol. Salicin 6 phosphate glucohydrolase (EC 3.2.1.86), encoded by (WP_000215675.1 or WP_000989485.1 or SAG0144_RS113575 or SAG0144_RS118440) or (WP_000989485.1 or WP_000215675.1 or SAG0144_RS113575 or SAG0144_RS118440).
- Arbutin 6-phosphate + H2O -> D-Glucose 6-phosphate + Hydroquinone in the cytosol. Arbutin 6-phosphate glucohydrolase (EC 3.2.1.86), encoded by SAG0144_RS118440 or SAG0144_RS113575 or WP_000215675.1 or WP_000989485.1.
- Arbutin 6-phosphate + H2O -> beta-D-glucose 6-phosphate + Hydroquinone in the cytosol. Arbutin 6-phosphate glucohydrolase (EC 3.2.1.86), encoded by (SAG0144_RS118440 or SAG0144_RS113575 or WP_000215675.1 or WP_000989485.1) or (SAG0144_RS118440 or SAG0144_RS113575 or WP_000215675.1 or WP_000989485.1).
- Acetate + ATP + CoA -> Acetyl-CoA + AMP + Diphosphate in the cytosol. Acetyl Coenzyme A Synthetase (EC 6.2.1.1), no gene assigned.
- S-Acetyldihydrolipoamide + CoA <-> Acetyl-CoA + dihydrolipoamide in the cytosol. pyruvate dehydrogenase (dihydrolipoamide) reversible (EC 2.3.1.12), encoded by SAG0144_RS113155.
- dihydrolipoamide + NAD+ -> H+ + lipoamide + NADH in the cytosol. pyruvate dehydrogenase (dihydrolipoamide dehydrogenase) (EC 1.8.1.4), encoded by SAG0144_RS113150 or SAG0144_RS115640.
- Ethanol + NAD+ <-> Acetaldehyde + H+ + NADH in the cytosol. alcohol dehydrogenase (ethanol) (EC 1.1.1.1, 1.1.1.71), encoded by (QOR44_RS07990 [WP_001200719.1] or SAG0144_RS115955 or SAG0144_RS115960) or (QOR44_RS07990 [WP_001200719.1] or SAG0144_RS115955 or SAG0144_RS115960).
- 6-Phospho-beta-D-glucosyl-(1,4)-D-glucose + H2O -> D-Glucose 6-phosphate + D-glucose in the cytosol. 6-phospho-beta-glucosidase (EC 3.2.1.86), encoded by (SAG0144_RS113575 or SAG0144_RS118440 or WP_000215675.1 or WP_000989485.1) or (SAG0144_RS113575 or SAG0144_RS118440 or WP_000215675.1 or WP_000989485.1).
- beta D-glucose <-> D-glucose in the cytosol. aldose 1-epimerase (glucose), reversible (EC 5.1.3.3), encoded by SAG0144_RS117280 or QOR44_RS02455 [WP_000119699.1].
- ATP + D-glucose -> ADP + D-Glucose 6-phosphate + H+ in the cytosol. Hexokinase (D-Glucose:ATP) (EC 2.7.1.1, 2.7.1.2), encoded by SAG0144_RS117130 or QOR44_RS02610 [WP_000038547.1].
- D-Glycerate 2-phosphate <-> H2O + Phosphoenolpyruvate in the cytosol. Enolase (EC 4.2.1.11), encoded by SAG0144_RS117970 or eno [WP_000022832.1].
- ADP + H+ + Phosphoenolpyruvate -> ATP + Pyruvate in the cytosol. Pyruvate Kinase (EC 2.7.1.40), encoded by WP_001042784.1 or SAG0144_RS112990.
- L-lactate + NAD+ <-> H+ + NADH + Pyruvate in the cytosol. L-Lactate Dehydrogenase (EC 1.1.1.27), encoded by (WP_000197049.1 or SAG0144_RS112910 or SAG0144_RS119855 or QOR44_RS04470 [WP_000127487.1]) or (QOR44_RS04470 [WP_000127487.1] or SAG0144_RS119855 or SAG0144_RS112910 or WP_000197049.1).
- ATP + phosphate + Pyruvate -> AMP + H+ + Phosphoenolpyruvate + Diphosphate in the cytosol. Pyruvate,phosphate dikinase. (EC 2.7.9.1), encoded by SAG0144_RS121150 or WP_000448257.1.
- ATP + D-Fructose 1-phosphate -> ADP + D-Fructose 1,6-bisphosphate + H+ in the cytosol. fructose-1-phosphate kinase (EC 2.7.1.56), encoded by (WP_000640758.1 or SAG0144_RS111995) and (SAG0144_RS114755 or SAG0144_RS112395 or WP_000604309.1 or WP_000604238.1).
- ATP + D-Glucose 1-phosphate + H+ -> ADP alpha-D-glucoside(2-) + Diphosphate in the cytosol. glucose-1-phosphate adenylyltransferase (EC 2.7.7.27), encoded by (SAG0144_RS113280 or QOR44_RS04090 [WP_000787289.1]) and SAG0144_RS113275.
- ATP + beta D-glucose -> ADP + beta-D-glucose 6-phosphate + H+ in the cytosol. ATPD-glucose 6-phosphotransferase (EC 2.7.1.1), encoded by SAG0144_RS117130 or QOR44_RS02610 [WP_000038547.1].
- GTP + Oxaloacetate -> CO2 + GDP + Phosphoenolpyruvate in the cytosol. Phosphoenolpyruvate Carboxykinase (GTP) (EC 4.1.1.32), encoded by WP_000595814.1 or SAG0144_RS118080.
- ATP + D-Tagatose 6-phosphate -> ADP + H+ + D-Tagatose 1,6-biphosphate in the cytosol. Phosphofructokinase (EC 2.7.1.11), encoded by ((SAG0144_RS111995 or WP_000640758.1) and (SAG0144_RS114755 or SAG0144_RS112395 or WP_000604309.1 or WP_000604238.1)) or SAG0144_RS112995 or SAG0144_RS115005.